EMBL GEMs Lactobacillus parabuchneri FAM21731: Tyrosine, Tryptophan, and Phenylalanine Metabolism
Organism: Lactobacillus parabuchneri FAM21731
19 reactions and 23 genes.
The model file names no subsystems; reactions are grouped by the subsystem or pathway that their identifiers have in BiGG, VMH, KEGG or MetaCyc, so a group may be only a fragment of its pathway.

reaction | equation | compartment | EC | gene rule | PMID
DDPA: 3-deoxy-D-arabino-heptulosonate 7-phosphate synthetase | D-Erythrose 4-phosphate + H2O + Phosphoenolpyruvate → 2-Dehydro-3-deoxy-D-arabino-heptonate 7-phosphate + Phosphate | cytosol | 2.5.1.54 | aroF | -
DHQS: 3-dehydroquinate synthase | 2-Dehydro-3-deoxy-D-arabino-heptonate 7-phosphate → 3-Dehydroquinate + Phosphate | cytosol | 4.2.3.4 | WP_057909453.1 | -
DHQTi: 3-dehydroquinate dehydratase, irreversible | 3-Dehydroquinate → 3-Dehydroshikimate + H2O | cytosol | 4.2.1.10 | aroD | -
SHK3Dr: Shikimate dehydrogenase | 3-Dehydroshikimate + H+ + NADPH ⇌ NADP+ + Shikimate | cytosol | 1.1.1.282 | WP_057910800.1 | -
SHKK: Shikimate kinase | ATP + Shikimate → ADP + H+ + Shikimate 5-phosphate | cytosol | 2.7.1.71 | ILQ00_RS03550 | -
PSCVT: 3-phosphoshikimate 1-carboxyvinyltransferase | Phosphoenolpyruvate + Shikimate 5-phosphate ⇌ 5-O-(1-Carboxyvinyl)-3-phosphoshikimate + Phosphate | cytosol | 2.5.1.19 | WP_075141132.1 | -
CHORS: Chorismate synthase | 5-O-(1-Carboxyvinyl)-3-phosphoshikimate → Chorismate + Phosphate | cytosol | 4.2.3.5 | aroC | -
ANS: Anthranilate synthase | Chorismate + L-Glutamine → Anthranilate + L-Glutamate + H+ + Pyruvate | cytosol | 4.1.3.27 | ILQ00_RS03665 or WP_075141158.1 or (WP_075141158.1 and WP_075141159.1) | -
ANPRT: Anthranilate phosphoribosyltransferase | Anthranilate + 5-Phospho-alpha-D-ribose 1-diphosphate → Diphosphate + N-(5-Phospho-D-ribosyl)anthranilate | cytosol | 2.4.2.18 | WP_075141158.1 or WP_075141165.1 | -
PRAIi: Phosphoribosylanthranilate isomerase (irreversible) | N-(5-Phospho-D-ribosyl)anthranilate → 1-(2-Carboxyphenylamino)-1-deoxy-D-ribulose 5-phosphate | cytosol | 5.3.1.24 | ILQ00_RS05645 | -
IGPS: Indole-3-glycerol-phosphate synthase | 1-(2-Carboxyphenylamino)-1-deoxy-D-ribulose 5-phosphate + H+ → C'-(3-Indolyl)-glycerol 3-phosphate + CO2 + H2O | cytosol | 4.1.1.48 | trpC | -
TRPS1: Tryptophan synthase (indoleglycerol phosphate) | C'-(3-Indolyl)-glycerol 3-phosphate + L-Serine → Glyceraldehyde 3-phosphate + H2O + L-Tryptophan | cytosol | 4.2.1.20 | WP_057909886.1 and trpB | -
TRPS3: Tryptophan synthase (indoleglycerol phosphate) | C'-(3-Indolyl)-glycerol 3-phosphate → Glyceraldehyde 3-phosphate + Indole | cytosol | 4.2.1.20 | WP_057909886.1 | -
TRPS2: Tryptophan synthase (indole) | Indole + L-Serine → H2O + L-Tryptophan | cytosol | 4.2.1.20 | trpB | -
PHETA1: Phenylalanine transaminase | 2-Oxoglutarate + L-Phenylalanine ⇌ L-Glutamate + Phenylpyruvate | cytosol | 2.6.1.9 | hisH or ILQ00_RS05235 or ILQ00_RS03080 or WP_075141084.1 | -
TYRTA: Tyrosine transaminase | 2-Oxoglutarate + L-Tyrosine ⇌ 3-(4-Hydroxyphenyl)pyruvate + L-Glutamate | cytosol | 2.6.1.1, 2.6.1.5, 2.6.1.57 | hisH or ILQ00_RS03080 or WP_075141084.1 | -
CHORM: Chorismate mutase | Chorismate → Prephenate | cytosol | 5.4.99.5 | ILQ00_RS05175 or ILQ00_RS03570 or aroF | -
PPND: Prephenate dehydrogenase | NAD+ + Prephenate → 3-(4-Hydroxyphenyl)pyruvate + CO2 + NADH | cytosol | 1.3.1.12 | ILQ00_RS03555 | -
PPNDH: Prephenate dehydratase | H+ + Prephenate → CO2 + H2O + Phenylpyruvate | cytosol | 4.2.1.91 | ILQ00_RS03795 or ILQ00_RS03570 | -

Genes: WP_075141158.1, WP_075141165.1, ILQ00_RS03665, WP_075141159.1, ILQ00_RS05175, ILQ00_RS03570, aroF, aroC, WP_057909453.1, aroD, trpC, hisH, ILQ00_RS05235, ILQ00_RS03080, WP_075141084.1, ILQ00_RS03555, ILQ00_RS03795, ILQ00_RS05645, WP_075141132.1, WP_057910800.1, ILQ00_RS03550, WP_057909886.1, trpB